Organism: Rattus norvegicus
Category: Metabolic

Description:
A triglyceride (TG, triacylglycerol, TAG, or triacylglyceride) is an ester derived from glycerol and three fatty acids. Triglycerides are the main constituents of body fat in humans and other animals, as well as vegetable fat. They are also present in the blood to enable the bidirectional transference of adipose fat and blood glucose from the liver, and are a major component of human skin oils (Wikipedia). De novo biosynthesis of triglycerides is also known as the phosphatidic acid pathway, and it is mainly associated with the liver and adipose tissue. All membrane-localized enzymes are coloured dark green in the image. First, dihydroxyacetone phosphate (or glycerone phosphate) from glycolysis is used by the cytosolic enzyme glycerol-3-phosphate dehydrogenase [NAD(+)] to synthesize sn-glycerol 3-phosphate. Second, the mitochondrial outer membrane enzyme glycerol-3-phosphate acyltransferase esterifies an acyl-group to the sn-1 position of sn-glycerol 3-phosphate to form 1-acyl-sn-glycerol 3-phosphate (lysophosphatidic acid or LPA). The next three steps are localized to the endoplasmic reticulum membrane. The enzyme 1-acyl-sn-glycerol-3-phosphate acyltransferase converts LPA into phosphatidic acid (1,2-diacyl-sn-glycerol 3-phosphate) by esterifying an acyl-group to the sn-2 position of the glycerol backbone. Next, magnesium-dependent phosphatidate phosphatase catalyzes the conversion of phosphatidic acid into diacylglycerol. Last, the enzyme diacylglycerol O-acyltransferase synthesizes triacylglycerol from diacylglycerol and a fatty acyl-CoA.

Proteins:
Glycerol-3-phosphate dehydrogenase [NAD(+)] (Gpd1l, D3ZAP9); Glycerol-3-phosphate acyltransferase 2, mitochondrial (Gpat2, D3ZI76); 1-acylglycerol-3-phosphate O-acyltransferase 1; Lipin 2; Diacylglycerol O-acyltransferase 1 (Dgat1, Q9ERM3)

Metabolites:
Anteisoheneicosanoyl-CoA; Coenzyme A; DG(21:0/22:0/0:0); Dihydroxyacetone phosphate; Docosanoyl-CoA; Glycerol 3-phosphate; Heneicosanoyl-CoA; Hydrogen Ion; LPA(21:0/0:0); NAD; NADH; PA(21:0/22:0); Phosphate; TG(21:0/22:0/a-21:0); Water

Reactions and transport:
1. NADH + Dihydroxyacetone phosphate + Hydrogen Ion => NAD + Glycerol 3-phosphate; enzyme: Glycerol-3-phosphate dehydrogenase [NAD(+)], cytoplasmic (Gpd1l)
2. Heneicosanoyl-CoA + Glycerol 3-phosphate => Coenzyme A + LPA(21:0/0:0); enzyme: Glycerol-3-phosphate acyltransferase 2, mitochondrial (Gpat2)
3. Transport: LPA(21:0/0:0) [Mitochondrial Outer Membrane] => LPA(21:0/0:0) [Endoplasmic Reticulum Membrane]
4. LPA(21:0/0:0) + Docosanoyl-CoA => Coenzyme A + PA(21:0/22:0); enzyme: 1-acylglycerol-3-phosphate O-acyltransferase 1
5. Water + PA(21:0/22:0) => DG(21:0/22:0/0:0) + Phosphate; enzyme: Lipin 2
6. Anteisoheneicosanoyl-CoA + DG(21:0/22:0/0:0) => Coenzyme A + TG(21:0/22:0/a-21:0); enzyme: Diacylglycerol O-acyltransferase (Dgat1)

Linked pathways:
Glycolysis via Dihydroxyacetone phosphate

Pathway: De Novo Triacylglycerol Biosynthesis TG(21:0/22:0/a-21:0) (SMP0105869, PW106910)